Nicotinate and nicotinamide metabolism in Anaerotignum propionicum DSM 1682
Subsystem of Anaerotignum_propionicum_DSM_1682_strain_X2_SEED_model (Waschina/gapseqEval), a genome-scale metabolic model of Anaerotignum propionicum DSM 1682. It holds 15 reactions and 14 genes.
The model file names no subsystems; reactions are grouped by the subsystem or pathway that their identifiers have in BiGG, VMH, KEGG or MetaCyc, so a group may be only a fragment of its pathway.

reaction | equation | compartment | EC | gene rule | PMID
ATP:NAD+ 2'-phosphotransferase | ATP + NAD ⇌ NADP + ADP + H+ | cytosol_0 | 2.7.1.23 | fig|991789.25.peg.2238 | -
L aspartate oxygen oxidoreductase | O2 + L-Aspartate → H2O2 + H+ + Iminoaspartate | cytosol_0 | 1.4.3.16 | fig|991789.25.peg.892 | -
glycerone phosphate iminosuccinate alkyltransferase cyclizing | Glycerone-phosphate + Iminoaspartate → 2 H2O + Phosphate + Quinolinate | cytosol_0 | 2.5.1.72 | fig|991789.25.peg.891 | -
Nicotinate nucleotide pyrophosphate phosphoribosyltransferase carboxylating | H+ + PRPP + Quinolinate → CO2 + PPi + Nicotinate ribonucleotide | cytosol_0 | 2.4.2.19 | fig|991789.25.peg.893 or fig|991789.25.peg.291 | -
Nicotinate D-ribonucleotide phosphohydrolase | H2O + Nicotinate ribonucleotide → Phosphate + Nicotinate D-ribonucleoside | cytosol_0 | 3.1.3.5 | fig|991789.25.peg.866 | -
Nicotinate D-ribonucleoside:orthophosphate ribosyltransferase | Phosphate + Nicotinate D-ribonucleoside ⇌ H+ + Niacin + Ribose 1-phosphate | cytosol_0 | 2.4.2.1 | fig|991789.25.peg.194 | -
Nicotinate D ribonucleotide diphosphate phosphoribosyltransferase | PPi + Nicotinate ribonucleotide ⇌ PRPP + Niacin | cytosol_0 | 2.4.2.11 | fig|991789.25.peg.720 | -
N-Ribosylnicotinamide:orthophosphate ribosyltransferase | Phosphate + N-Ribosylnicotinamide ⇌ H+ + Nicotinamide + Ribose 1-phosphate | cytosol_0 | 2.4.2.1 | fig|991789.25.peg.194 or fig|991789.25.peg.1635 | -
Nicotinamide amidohydrolase | H2O + Nicotinamide → NH3 + Niacin | cytosol_0 | 3.5.1.19, 3.5.1.4 | fig|991789.25.peg.511 or fig|991789.25.peg.1617 | -
ATP:nicotinamide-nucleotide adenylyltransferase | ATP + Nicotinate ribonucleotide ⇌ PPi + Deamido-NAD | cytosol_0 | 2.7.7.1, 2.7.7.18 | fig|991789.25.peg.627 or fig|991789.25.peg.627 | -
Deamido-NAD+:L-glutamine amido-ligase (AMP-forming) | H2O + ATP + L-Glutamine + Deamido-NAD → NAD + PPi + AMP + L-Glutamate + 2 H+ | cytosol_0 | 6.3.5.1 | fig|991789.25.peg.2449 | -
deamido NAD plus ammonia ligase AMP forming | ATP + NH3 + Deamido-NAD → NAD + PPi + AMP + 2 H+ | cytosol_0 | 6.3.1.5, 6.3.5.1 | fig|991789.25.peg.2449 | -
Nicotinamide ribonucleotide phosphohydrolase | H2O + Nicotinamide ribonucleotide → Phosphate + N-Ribosylnicotinamide | cytosol_0 | 3.1.3.5 | fig|991789.25.peg.866 | -
ATP:N-ribosylnicotinamide 5'-phosphotransferase | ATP + N-Ribosylnicotinamide ⇌ ADP + H+ + Nicotinamide ribonucleotide | cytosol_0 | 2.7.1.22 | fig|991789.25.peg.2695 | -
ATP:nicotinamide-nucleotide adenylyltransferase | ATP + Nicotinamide ribonucleotide ⇌ NAD + PPi | cytosol_0 | 2.7.7.1, 2.7.7.18 | fig|991789.25.peg.627 | -

Genes: fig|991789.25.peg.891, fig|991789.25.peg.866, fig|991789.25.peg.2449, fig|991789.25.peg.893, fig|991789.25.peg.291, fig|991789.25.peg.511, fig|991789.25.peg.1617, fig|991789.25.peg.627, fig|991789.25.peg.194, fig|991789.25.peg.1635, fig|991789.25.peg.720, fig|991789.25.peg.2695, fig|991789.25.peg.2238, fig|991789.25.peg.892